FNEB7-bin-4 (celawson87/reverseEcology): Streptomycin biosynthesis
Organism: an organism or community that the file does not name
6 reactions and 9 genes.
The model file names no subsystems; reactions are grouped by the subsystem or pathway that their identifiers have in BiGG, VMH, KEGG or MetaCyc, so a group may be only a fragment of its pathway.

1. dTTP:alpha-D-glucose-1-phosphate thymidylyltransferase, EC 2.7.7.24
   Glucose-1-phosphate + TTP ⇌ PPi + dTDPglucose  (cytosol)
   Genes: FNEB7-bin-4_CDS_3634

2. dTDPglucose 4,6-hydro-lyase, EC 4.2.1.46
   dTDPglucose → H2O + dTDP-4-oxo-6-deoxy-D-glucose  (cytosol)
   Genes: FNEB7-bin-4_CDS_3641

3. dTDP-4-dehydro-6-deoxy-D-glucose 3,5-epimerase, EC 5.1.3.13
   dTDP-4-oxo-6-deoxy-D-glucose ⇌ dTDP-4-oxo-L-rhamnose  (cytosol)
   Genes: FNEB7-bin-4_CDS_3635

4. dTDP-6-deoxy-L-mannose:NADP+ 4-oxidoreductase, EC 1.1.1.133
   NADP + dTDP-rhamnose ⇌ NADPH + H+ + dTDP-4-oxo-L-rhamnose  (cytosol)
   Genes: FNEB7-bin-4_CDS_3643 or FNEB7-bin-4_CDS_3643

5. 1D myo Inositol 3 phosphate phosphohydrolase, EC 3.1.3.25
   H2O + Inositol 3-phosphate → Phosphate + L-Inositol  (cytosol)
   Genes: FNEB7-bin-4_CDS_4108

6. myo-Inositol:NAD+ 2-oxidoreductase, EC 1.1.1.18
   NAD + L-Inositol ⇌ NADH + H+ + 2-Inosose  (cytosol)
   Genes: FNEB7-bin-4_CDS_3917 or FNEB7-bin-4_CDS_5035 or FNEB7-bin-4_CDS_5038 or FNEB7-bin-4_CDS_4353

Genes: FNEB7-bin-4_CDS_3635, FNEB7-bin-4_CDS_3641, FNEB7-bin-4_CDS_3917, FNEB7-bin-4_CDS_5035, FNEB7-bin-4_CDS_5038, FNEB7-bin-4_CDS_4353, FNEB7-bin-4_CDS_3634, FNEB7-bin-4_CDS_4108, FNEB7-bin-4_CDS_3643